504 (emmaatlls/git_repository_emma): Heavy Metal Tolerance
Organism: an organism or community that the file does not name
5 reactions and 4 genes.
The model file names no subsystems; reactions are grouped by the subsystem or pathway that their identifiers have in BiGG, VMH, KEGG or MetaCyc, so a group may be only a fragment of its pathway.

- Cadmium [cytosol] + H+ [periplasm] => Cadmium [extracellular space] + H+ [cytosol]. Cadmium  Cd2  transport out via proton antiport  cytosolexternal, encoded by BJFLDI_00216 and BJFLDI_00217 and BJFLDI_00218.
- Cadmium [periplasm] + H+ [periplasm] => Cadmium [extracellular space] + H+ [cytosol]. Cadmium  Cd2  transport out via proton antiport  periplasmexternal, encoded by BJFLDI_00216 and BJFLDI_00217 and BJFLDI_00218.
- Copper [cytosol] + H+ [periplasm] + Potassium [periplasm] => Copper [periplasm] + H+ [cytosol] + Potassium [cytosol]. Copper  Cu2  transport out via proton antiport  periplasm, encoded by BJFLDI_01793.
- H+ [periplasm] + Zinc [cytosol] => H+ [cytosol] + Zinc [extracellular space]. Zinc  Zn2  transport out via proton antiport  cytosolexternal, encoded by BJFLDI_00216 and BJFLDI_00217 and BJFLDI_00218.
- H+ [periplasm] + Zinc [periplasm] => H+ [cytosol] + Zinc [extracellular space]. Zinc  Zn2  transport out via proton antiport  periplasmexternal, encoded by BJFLDI_00216 and BJFLDI_00217 and BJFLDI_00218.

Genes: BJFLDI_00216, BJFLDI_00217, BJFLDI_00218, BJFLDI_01793